One subsystem of FP (Clem-Jos/pairwise_tool_comp), a genome-scale metabolic model of an organism or community that the file does not name: 157 reactions.

Boundary reactions, cytoplasm, leaves the system: 4-Hydroxy-benzyl alcohol; Aminoacetaldehyde; 4-hydroxy-5-methyl-3(2H)-furanone; Hydroquinone; Sodium; Selenophosphate.

Boundary reactions, extracellular, both ways: (S)-3-Methyl-2-oxopentanoate; 4-Aminobenzoate; 5-Oxoproline; L-cysteate(1-); L-cystine; Acetate; N-Acyl-L-aspartate; N-Acetyl-D-galactosamine; Dimer GalNAc-GlcA; N-Acetyl-D-glucosamine; N-Acetyl-L-glutamate; N-Acetylneuraminate; Adenine; Adenosylcobalamin; D-Alanine; L-Alanine; D-Alanyl-D-alanine; L-alanyl-L-aspartate; L-alanyl-L-glutamine; L-alanyl-L-glutamate; L-alanylglycine; L-alanyl-L-histidine; L-alanyl-L-leucine; L-alanyl-L-threonine; L-Arabinose; L-Arginine; L-Asparagine; arsenite; arsenate; L-Aspartate; Biotin; Butyrate (n-C4:0); butanesulfonate; Calcium; Cob(I)alamin; Cob(II)alamin; Cadmium; cellobiose; Cys-Gly; Citrate; Chloride; CO2; Co2+; Capsular polysaccharide (F. prausnitzii, putative); Cu2+; L-Cysteine; (S)-Dihydroorotate; ethanesulfonate; Fe2+; Fe3+; Fe(III)dicitrate; Folate; Formate; D-Fructose; Fumarate; D-Galactose; D-Galacturonate; D-Glucosamine; D-Glucose; D-Glucuronate; L-Glutamine; L-Glutamate; Glycine; Glycyl-L-asparagine; Glycyl-L-aspartate; Glycerol 3-phosphate; (R)-Glycerate; Glycyl-L-glutamine; Glycyl-L-glutamate; Glycyl-glycine; Glycylleucine; Glycyl-L-methionine; Glycylphenylalanine; Glycylproline; Glycyl-L-tyrosine; Oxidized glutathione; Reduced glutathione; Guanine; proton; H2O; Hydrogen sulfide; Hg2+; L-Histidine; Hypoxanthine; L-Isoleucine; Inosine; Chicory inulin, 30 monosaccharide units (29 fru, 1 glc) on average; Isethionic acid; potassium; Kestose (2 fru, 1 glc inulin-type fructo-oligosaccharide); Kestopentaose (4 fru, 1 glc inulin-type fructo-oligosaccharide); Kestotetraose (3 fru, 1 glc inulin-type fructo-oligosaccharide); D-Lactate; Lactose; L-Leucine; Leucylglycine; Leucylleucine; L-Lysine; L-Malate; Maltose; D-Mannose; Methanol; D-Methionine; L-Methionine; L-methionyl-L-alanine; L-methionine-R-sulfoxide; L-Methionine Sulfoxide; magnesium; Molybdate; methanesulfonate; Sodium; Nicotinate; Nicotinamide; Ammonium; O2; Ornithine; Orotate; Lead; pectins; L-Phenylalanine; hydrogenphosphate; Phenyllactate; (R)-Pantothenate; L-Proline; L-Prolinylglycine; Putrescine; Pyridoxamine; Pyridoxal; Pyridoxine; Reduced riboflavin; Riboflavin; Selenide; L-Serine; Sulfate; Spermidine; starch, structure 1 (1,6-{7[1,4-Glc], 4[1,4-Glc]}); Succinate; sulfoacetate; Taurine; Thiamin; L-Threonine; Thymidine; L-Tryptophan; L-Tyrosine; Uracil; Urate; Urea; L-Valine; Xanthine; D-Xylose.

Boundary reactions, cytoplasm, both ways: Hydroxypyruvate.

Subsystem: exchange/demand reaction